# De Novo Triacylglycerol Biosynthesis TG(18:3(9Z,12Z,15Z)/20:4(5Z,8Z,11Z,14Z)/18:4(6Z,9Z,12Z,15Z)) (SMP0025714, PW026589)

Organism: Homo sapiens
Category: Metabolite Pathway / Metabolic

## Summary
A triglyceride (TG, triacylglycerol, TAG, or triacylglyceride) is an ester derived from glycerol and three fatty acids. Triglycerides are the main constituents of body fat in humans and other animals, as well as vegetable fat. They are also present in the blood to enable the bidirectional transference of adipose fat and blood glucose from the liver, and are a major component of human skin oils. (Wikipedia) De novo biosynthesis of triglycerides is also known as the phosphatidic acid pathway, and it is mainly associated with the liver and adipose tissue. All membrane-localized enzymes are coloured dark green in the image. First, dihydroxyacetone phosphate (or glycerone phosphate) from glycolysis is used by the cytosolic enzyme glycerol-3-phosphate dehydrogenase [NAD(+)] to synthesize sn-glycerol 3-phosphate. Second, the mitochondrial outer membrane enzyme glycerol-3-phosphate acyltransferase esterifies an acyl-group to the sn-1 position of sn-glycerol 3-phosphate to form 1-acyl-sn-glycerol 3-phosphate (lysophosphatidic acid or LPA). The next three steps are localized to the endoplasmic reticulum membrane. The enzyme 1-acyl-sn-glycerol-3-phosphate acyltransferase converts LPA into phosphatidic acid (1,2-diacyl-sn-glycerol 3-phosphate) by esterifying an acyl-group to the sn-2 position of the glycerol backbone. Next, magnesium-dependent phosphatidate phosphatase catalyzes the conversion of phosphatidic acid into diacylglycerol. Last, the enzyme diacylglycerol O-acyltransferase synthesizes triacylglycerol from diacylglycerol and a fatty acyl-CoA.

## Proteins
Glycerol-3-phosphate acyltransferase 1, mitochondrial (GPAM, Q9HCL2); Glycerol-3-phosphate dehydrogenase [NAD(+)], cytoplasmic (GPD1, P21695); 1-acyl-sn-glycerol-3-phosphate acyltransferase alpha (AGPAT1, Q99943); Diacylglycerol O-acyltransferase 1 (DGAT1, O75907); Phosphatidate phosphatase LPIN1 (LPIN1, Q14693)

## Metabolites
Arachidonyl-CoA; Coenzyme A; DG(18:3(9Z,12Z,15Z)/20:4(5Z,8Z,11Z,14Z)/0:0); Dihydroxyacetone phosphate; Glycerol 3-phosphate; Hydrogen Ion; LPA(18:3(9Z,12Z,15Z)/0:0); NAD; NADH; PA(18:3(9Z,12Z,15Z)/20:4(5Z,8Z,11Z,14Z)); Phosphate; Stearidonoyl-CoA; TG(18:3(9Z,12Z,15Z)/20:4(5Z,8Z,11Z,14Z)/18:4(6Z,9Z,12Z,15Z)); Water; alpha-Linolenoyl-CoA

## Steps
1. NADH + Dihydroxyacetone phosphate + Hydrogen Ion => NAD + Glycerol 3-phosphate; catalysed by Glycerol-3-phosphate dehydrogenase [NAD(+)], cytoplasmic (GPD1)
2. alpha-Linolenoyl-CoA + Glycerol 3-phosphate => Coenzyme A + LPA(18:3(9Z,12Z,15Z)/0:0); catalysed by Glycerol-3-phosphate acyltransferase 1, mitochondrial (GPAM)
3. Arachidonyl-CoA + LPA(18:3(9Z,12Z,15Z)/0:0) => Coenzyme A + PA(18:3(9Z,12Z,15Z)/20:4(5Z,8Z,11Z,14Z)); catalysed by 1-acyl-sn-glycerol-3-phosphate acyltransferase alpha (AGPAT1)
4. Water + PA(18:3(9Z,12Z,15Z)/20:4(5Z,8Z,11Z,14Z)) => DG(18:3(9Z,12Z,15Z)/20:4(5Z,8Z,11Z,14Z)/0:0) + Phosphate; catalysed by Phosphatidate phosphatase LPIN1 (LPIN1)
5. DG(18:3(9Z,12Z,15Z)/20:4(5Z,8Z,11Z,14Z)/0:0) + Stearidonoyl-CoA => Coenzyme A + TG(18:3(9Z,12Z,15Z)/20:4(5Z,8Z,11Z,14Z)/18:4(6Z,9Z,12Z,15Z)); catalysed by Diacylglycerol O-acyltransferase 1 (DGAT1)

## Linked pathways
Glycolysis via Dihydroxyacetone phosphate

## References
PMID 18238778, PMID 21873652, PMID 16214399, PMID 8944226, PMID 24549054, PMID 7772607, PMID 14702039, PMID 17974005